One subsystem of PlantCoreMetabolism v2.0.0 (cropsinsilico/tissue-specific-FBA-models), a genome-scale metabolic model of an organism or community that the file does not name: 16 reactions.

1. F16ALDOLASE-RXN:Fructose-bisphosphate aldolase, EC 4.1.2.13
   FRUCTOSE-16-DIPHOSPHATE <=> DIHYDROXY-ACETONE-PHOSPHATE + Glyceraldehyde3-phosphate  (plastid)

2. TRIOSEPISOMERIZATION-RXN:Triosephosphate isomerase, EC 5.3.1.1
   Glyceraldehyde3-phosphate <=> DIHYDROXY-ACETONE-PHOSPHATE  (plastid)

3. 1TRANSKETO-RXN:Transketolase, EC 2.2.1.1
   Glyceraldehyde3-phosphate + D-SEDOHEPTULOSE-7-P <=> RIBOSE_5P + XYLULOSE-5-PHOSPHATE  (plastid)

4. RIB5PISOM-RXN:Ribose 5-phosphate epimerase, EC 5.3.1.6
   RIBOSE_5P <=> RIBULOSE-5P  (plastid)

5. RIBULP3EPIM-RXN:ribulose phosphate 3-epimerase, EC 5.1.3.1
   RIBULOSE-5P <=> XYLULOSE-5-PHOSPHATE  (plastid)

6. 2TRANSKETO-RXN:Transketolase, EC 2.2.1.1
   ERYTHROSE-4P + XYLULOSE-5-PHOSPHATE <=> FRUCTOSE-6P + Glyceraldehyde3-phosphate  (plastid)

7. TRANSALDOL-RXN:Transaldolase, EC 2.2.1.2
   Glyceraldehyde3-phosphate + D-SEDOHEPTULOSE-7-P <=> ERYTHROSE-4P + FRUCTOSE-6P  (plastid)

8. GAPOXNPHOSPHN-RXN:Glyceraldehyde 3-phosphate dehydrogenase (phosphorylating), EC 1.2.1.12
   NAD + Glyceraldehyde3-phosphate + Pi <=> 1,3-Bisphospho-D-glycerate + NADH + H+  (plastid)

9. PHOSGLYPHOS-RXN:Phosphoglycerate kinase, EC 2.7.2.3
   0.1 H+ + 0.1 aATP + 3-Phosphoglycerate + 0.9 ATP <=> 1,3-Bisphospho-D-glycerate + 0.2 aADP + 0.8 ADP  (plastid)

10. F16ALDOLASE-RXN:Fructose-bisphosphate aldolase, EC 4.1.2.13
   FRUCTOSE-16-DIPHOSPHATE <=> Glyceraldehyde3-phosphate + DIHYDROXY-ACETONE-PHOSPHATE  (cytoplasm)

11. TRIOSEPISOMERIZATION-RXN:Triosephosphate isomerase, EC 5.3.1.1
   Glyceraldehyde3-phosphate <=> DIHYDROXY-ACETONE-PHOSPHATE  (cytoplasm)

12. GAPOXNPHOSPHN-RXN:Glyceraldehyde 3-phosphate dehydrogenase (phosphorylating), EC 1.2.1.12
   Glyceraldehyde3-phosphate + 0.3 aPi + 0.7 Pi + NAD <=> 1.3 H+ + 1,3-Bisphospho-D-glycerate + NADH  (cytoplasm)

13. PHOSGLYPHOS-RXN:Phosphoglycerate kinase, EC 2.7.2.3
   0.65 ATP + 0.35 aATP + 0.15 H+ + 3-Phosphoglycerate <=> 1,3-Bisphospho-D-glycerate + 0.5 ADP + 0.5 aADP  (cytoplasm)

14. RIBULP3EPIM-RXN:ribulose phosphate 3-epimerase, EC 5.1.3.1
   RIBULOSE-5P <=> XYLULOSE-5-PHOSPHATE  (cytoplasm)

15. F16BDEPHOS-RXN:Fructose-bisphosphatase, EC 3.1.3.11
   H2O + 0.3 H+ + FRUCTOSE-16-DIPHOSPHATE => FRUCTOSE-6P + 0.7 Pi + 0.3 aPi  (cytoplasm)

16. F16BDEPHOS-RXN:Fructose-bisphosphatase, EC 3.1.3.11
   H2O + FRUCTOSE-16-DIPHOSPHATE => Pi + FRUCTOSE-6P  (plastid)

Subsystem: formaldehydeassimilationIII(dihydroxyacetonecycle)